# De Novo Triacylglycerol Biosynthesis TG(22:2(13Z,16Z)/18:2(9Z,12Z)/20:4(8Z,11Z,14Z,17Z)) (SMP0025116, PW025991)

Organism: Homo sapiens
Category: Metabolic

## Summary
A triglyceride (TG, triacylglycerol, TAG, or triacylglyceride) is an ester derived from glycerol and three fatty acids. Triglycerides are the main constituents of body fat in humans and other animals, as well as vegetable fat. They are also present in the blood to enable the bidirectional transference of adipose fat and blood glucose from the liver, and are a major component of human skin oils. (Wikipedia) De novo biosynthesis of triglycerides is also known as the phosphatidic acid pathway, and it is mainly associated with the liver and adipose tissue. All membrane-localized enzymes are coloured dark green in the image. First, dihydroxyacetone phosphate (or glycerone phosphate) from glycolysis is used by the cytosolic enzyme glycerol-3-phosphate dehydrogenase [NAD(+)] to synthesize sn-glycerol 3-phosphate. Second, the mitochondrial outer membrane enzyme glycerol-3-phosphate acyltransferase esterifies an acyl-group to the sn-1 position of sn-glycerol 3-phosphate to form 1-acyl-sn-glycerol 3-phosphate (lysophosphatidic acid or LPA). The next three steps are localized to the endoplasmic reticulum membrane. The enzyme 1-acyl-sn-glycerol-3-phosphate acyltransferase converts LPA into phosphatidic acid (1,2-diacyl-sn-glycerol 3-phosphate) by esterifying an acyl-group to the sn-2 position of the glycerol backbone. Next, magnesium-dependent phosphatidate phosphatase catalyzes the conversion of phosphatidic acid into diacylglycerol. Last, the enzyme diacylglycerol O-acyltransferase synthesizes triacylglycerol from diacylglycerol and a fatty acyl-CoA.

## Steps
1. NADH + Dihydroxyacetone phosphate + Hydrogen Ion => NAD + Glycerol 3-phosphate; enzyme: Glycerol-3-phosphate dehydrogenase [NAD(+)], cytoplasmic (GPD1)
2. Docosadienoyl-CoA + Glycerol 3-phosphate => Coenzyme A + LPA(22:2(13Z,16Z)/0:0); enzyme: Glycerol-3-phosphate acyltransferase 1, mitochondrial (GPAM)
3. Linoleoyl-CoA + LPA(22:2(13Z,16Z)/0:0) => Coenzyme A + PA(22:2(13Z,16Z)/18:2(9Z,12Z)); enzyme: 1-acyl-sn-glycerol-3-phosphate acyltransferase alpha (AGPAT1)
4. Water + PA(22:2(13Z,16Z)/18:2(9Z,12Z)) => DG(22:2(13Z,16Z)/18:2(9Z,12Z)/0:0) + Phosphate; enzyme: Phosphatidate phosphatase LPIN1 (LPIN1)
5. DG(22:2(13Z,16Z)/18:2(9Z,12Z)/0:0) + Eicosatetraenoyl-CoA => Coenzyme A + TG(22:2(13Z,16Z)/18:2(9Z,12Z)/20:4(8Z,11Z,14Z,17Z)); enzyme: Diacylglycerol O-acyltransferase 1 (DGAT1)

## Linked pathways
Glycolysis via Dihydroxyacetone phosphate

## Proteins
Glycerol-3-phosphate acyltransferase 1, mitochondrial (GPAM, Q9HCL2); Glycerol-3-phosphate dehydrogenase [NAD(+)], cytoplasmic (GPD1, P21695); 1-acyl-sn-glycerol-3-phosphate acyltransferase alpha (AGPAT1, Q99943); Diacylglycerol O-acyltransferase 1 (DGAT1, O75907); Phosphatidate phosphatase LPIN1 (LPIN1, Q14693)

## Metabolites
Coenzyme A; DG(22:2(13Z,16Z)/18:2(9Z,12Z)/0:0); Dihydroxyacetone phosphate; Docosadienoyl-CoA; Eicosatetraenoyl-CoA; Glycerol 3-phosphate; Hydrogen Ion; LPA(22:2(13Z,16Z)/0:0); Linoleoyl-CoA; NAD; NADH; PA(22:2(13Z,16Z)/18:2(9Z,12Z)); Phosphate; TG(22:2(13Z,16Z)/18:2(9Z,12Z)/20:4(8Z,11Z,14Z,17Z)); Water

## References
PMID 18238778, PMID 21873652, PMID 16214399, PMID 8944226, PMID 24549054, PMID 7772607, PMID 14702039, PMID 17974005